One subsystem of AUG15_reduced_model_CF_ZeLa_P8_Bio145 (LewisLabUCSD/iCHO3K), a genome-scale metabolic model of an organism or community that the file does not name: 42 reactions and 36 genes.

1. Arachidonate 5-lipoxygenase, EC 1.13.11.34
   5-hydroperoxy-6-trans-8,11,14-cis-eicosatetraenoate -> h2o + leukotriene a4 cytosol  (cytosol)
   Genes: Alox5

2. Leukotriene A-4 hydrolase, EC 3.3.2.6
   h2o + leukotriene a4 cytosol -> 5,12-dihydroxy-6,8,10,14-eicosatetraenoic acid  (cytosol)
   Genes: Lta4h

3. GapFill-R03866
   H+ + o2 + NADPH + 5,12-dihydroxy-6,8,10,14-eicosatetraenoic acid <-> h2o + NADP+ + w-hydroxyl leukotriene b4  (cytosol)
   Genes: LOC100755384 or LOC100761725 or LOC100773031 or LOC100773326 or LOC100774306 or LOC100774594

4. Alcohol Dehydrogenase
   NAD+ + w-hydroxyl leukotriene b4 <-> H+ + NADH + 20-oxo-leukotriene b4  (cytosol)
   Genes: Adhfe1 or LOC100767061 or Adh7 or Adh5 or LOC100767633

5. RE3012
   h2o + NAD+ + 20-oxo-leukotriene b4 <-> 2 H+ + NADH + w-carboxy leukotriene b4  (cytosol)
   Genes: Aldh9a1 or LOC100757371

6. RE3597
   H+ + NADPH + w-carboxy leukotriene b4 <-> NADP+ + 20-cooh-10,11-dihydro-ltb4  (cytosol)

7. RE3437
   10,11-dihydro-20-trihydroxy-leukotriene b4 <-> H+ + h2o + 20-cooh-10,11-dihydro-ltb4  (cytosol)

8. RE3010
   NAD+ + 5,12-dihydroxy-6,8,10,14-eicosatetraenoic acid <-> H+ + NADH + 12-oxo-leukotriene b4  (cytosol)
   Genes: Chcr2 or LOC100752270 or Chcr1 or Cbr3

9. RE3430
   H+ + NADPH + 12-oxo-leukotriene b4 <-> NADP+ + 10,11-dihydro-12-oxo-ltb4  (cytosol)

10. RE3432
   H+ + NADPH + 10,11-dihydro-12-oxo-ltb4 <-> NADP+ + 10,11-dihydro-leukotriene b4  (cytosol)
   Genes: Chcr2 or LOC100752270 or Chcr1 or Cbr3

11. RE3431
   10,11-dihydro-leukotriene b4 <-> 10,11-dihydro-12-epi-leukotriene b4  (cytosol)

12. RE3434
   H+ + o2 + NADPH + 10,11-dihydro-12-epi-leukotriene b4 -> h2o + NADP+ + 20-oh-10,11-dihydro-leukotriene b4  (cytosol)

13. RE3436
   H+ + o2 + NADPH + 20-oh-10,11-dihydro-leukotriene b4 -> h2o + NADP+ + 10,11-dihydro-20-dihydroxy-ltb4  (cytosol)

14. RE3435
   H+ + o2 + NADPH + 10,11-dihydro-20-dihydroxy-ltb4 -> h2o + NADP+ + 10,11-dihydro-20-trihydroxy-leukotriene b4  (cytosol)

15. Carbonyl Reductase (NADPH)
   NADP+ + 10,11-dihydro-12-epi-leukotriene b4 <-> H+ + NADPH + 10,11-dihydro-12-oxo-ltb4  (cytosol)
   Genes: LOC100771290 or Cbr3

16. NADP-Dependent Leukotriene B4 12-Hydroxydehydrogenase
   NADP+ + 5,12-dihydroxy-6,8,10,14-eicosatetraenoic acid -> H+ + NADPH + 12-oxo-leukotriene b4  (cytosol)
   Genes: Ptgr1

17. Prostaglandin-Endoperoxide Synthase
   2 o2 + arachidonic acid -> prostaglandin-g2  (endoplasmic reticulum)
   Genes: Ptgs2 or Ptgs1

18. Prostaglandin-Endoperoxide Synthase
   2 H+ + prostaglandin-g2 -> h2o + prostaglandin h2  (endoplasmic reticulum)
   Genes: Ptgs2 or Ptgs1

19. Thromboxane-A synthase, EC 5.3.99.5
   prostaglandin h2 -> thromboxane a2  (endoplasmic reticulum)
   Genes: Tbxas1

20. RE3477
   h2o [endoplasmic reticulum] + thromboxane a2 [endoplasmic reticulum] <-> 2 H+ [cytosol] + 11-Dehydro-thromboxane B2 [cytosol]

21. Prostaglandin-Endoperoxide Synthase
   2 o2 + dihomo-gamma-linolenic acid (n-6) -> prostaglandin g1  (cytosol)
   Genes: Ptgs2 or Ptgs1

22. Prostaglandin G/H synthase
   H+ + 2 o2 + NADPH + arachidonic acid -> h2o + NADP+ + prostaglandin h2  (cytosol)
   Genes: Ptgs2 or Ptgs1

23. Prostaglandin-E Synthase, EC 5.3.99.3
   prostaglandin h2 -> prostaglandin e2  (cytosol)
   Genes: Ptges3

24. Carbonyl reductase [NADPH] 1, EC 1.1.1.189
   H+ + NADPH + prostaglandin e2 -> NADP+ + prostaglandin f2alpha  (cytosol)
   Genes: Chcr2 or LOC100752270 or Chcr1 or LOC100753466

25. HMR 1325
   NAD+ + prostaglandin f2alpha -> H+ + NADH + prostaglandin h2  (cytosol)

26. Prostaglandin-E2 Synthase
   H+ + prostaglandin e2 <-> h2o + prostaglandin-b2  (cytosol)
   Genes: Ptgs2 or Ptgs1

27. Prostaglandin A2 synthase
   h2o + prostaglandin a2 <-> prostaglandin e2  (cytosol)
   Genes: Rpp14 or Scarf2

28. Prostaglandin G/H synthase
   2 o2 + H+ + NADPH + arachidonic acid -> h2o + NADP+ + prostaglandin h2  (endoplasmic reticulum)
   Genes: Ptgs2 or Ptgs1

29. RE3010
   NAD+ + leukotriene b4(1-) <-> H+ + NADH + 12-oxo-leukotriene b4  (mitochondrion)
   Genes: LOC100771290

30. RE3432
   H+ + NADPH + 10,11-dihydro-12-oxo-ltb4 <-> NADP+ + 10,11-dihydro-12-epi-leukotriene b4  (mitochondrion)
   Genes: LOC100771290

31. RE3446
   CoA + atp c10h12n5o13p3 + 10,11-dihydro-12-epi-leukotriene b4 <-> amp c10h12n5o7p + diphosphate + 10,11-dihydro-ltb4-coa  (mitochondrion)
   Genes: Acsl6 or Acsl5 or Acsl3 or Acsl1 or Acsl4

32. Long-Chain-Fatty-Acid Coenzyme A Ligase
   CoA + atp c10h12n5o13p3 + 10,11-dihydro-leukotriene b4 <-> amp c10h12n5o7p + diphosphate + 10,11-dihydro-ltb4-coa  (mitochondrion)
   Genes: Acsl4 or Acsbg1 or Acsl3 or Acsbg2 or Slc27a2 or Acsl1 or Acsl6 or Acsl5

33. RE3432
   H+ + NADPH + 10,11-dihydro-12-oxo-ltb4 <-> NADP+ + 10,11-dihydro-12-epi-leukotriene b4  (peroxisome)
   Genes: LOC100771290

34. RE3446
   CoA + atp c10h12n5o13p3 + 10,11-dihydro-12-epi-leukotriene b4 <-> diphosphate + amp c10h12n5o7p + 10,11-dihydro-ltb4-coa  (peroxisome)
   Genes: Acsl6 or Acsl3 or Acsl1 or Acsl4 or Slc27a2 or Acsl5

35. Long-Chain-Fatty-Acid Coenzyme A Ligase
   CoA + atp c10h12n5o13p3 + 10,11-dihydro-leukotriene b4 <-> diphosphate + amp c10h12n5o7p + 10,11-dihydro-ltb4-coa  (peroxisome)
   Genes: Acsl4 or Acsbg1 or Acsl3 or Acsbg2 or Slc27a2 or Acsl1 or Acsl6 or Acsl5

36. RE3496
   pgh3 <-> prostaglandin e3  (cytosol)

37. Prostaglandin-E Synthase
   prostaglandin h3 <-> prostaglandin e3  (cytosol)

38. RE3587
   prostaglandin h1 <-> prostaglandin e1  (cytosol)

39. Carbonyl Reductase (NADPH)
   NADP+ + leukotriene b4(1-) -> H+ + NADPH + 12-oxo-leukotriene b4  (mitochondrion)
   Genes: Cbr3

40. Carbonyl Reductase (NADPH)
   H+ + NADPH + 10,11-dihydro-12-oxo-ltb4 -> NADP+ + 10,11-dihydro-leukotriene b4  (mitochondrion)
   Genes: Cbr3

41. Carbonyl Reductase (NADPH)
   H+ + NADPH + 10,11-dihydro-12-oxo-ltb4 -> NADP+ + 10,11-dihydro-leukotriene b4  (peroxisome)
   Genes: Cbr3

42. Prostaglandin-Endoperoxide Synthase
   2 H+ + 2 o2 + NADPH + 5,8,11,14,17-eicosapentenoic acid -> h2o + NADP+ + prostaglandin h3  (cytosol)
   Genes: Ptgs2 or Ptgs1

Genes: Alox5, Chcr2, LOC100752270, Chcr1, LOC100753466, LOC100755384, LOC100761725, LOC100773031, LOC100773326, LOC100774306, LOC100774594, Ptgs2, Ptgs1, Lta4h, Ptges3, Cbr3, LOC100771290, Aldh9a1, LOC100757371, Acsl6, Acsl5, Acsl3, Acsl1, Acsl4, Slc27a2, Tbxas1, Adhfe1, LOC100767061, Adh7, Adh5, LOC100767633, Acsbg1, Acsbg2, Ptgr1, Rpp14, Scarf2

Subsystem: EICOSANOID METABOLISM